Valine, leucine and isoleucine biosynthesis - Saccharolobus solfataricus SARC-C
KEGG pathway ssof00290
Organism: Saccharolobus solfataricus SARC-C (Prokaryotes > Archaea > Thermoproteota > Saccharolobus)
Genes are placed on KEGG's reference pathway by orthology. The organism may not use every step.
Class: Metabolism > Amino acid metabolism

[Leucine biosynthesis, 2-oxoisovalerate => 2-oxoisocaproate (module M00432, complete in this genome)]
1) 3-Methyl-2-oxobutanoic acid + Acetyl-CoA => alpha-Isopropylmalate. alpha-Isopropylmalate + CoA <=> Acetyl-CoA + 3-Methyl-2-oxobutanoic acid + H2O (R01213, EC 2.3.3.13). Catalysed by 2-isopropylmalate synthase: SULC_0206, SULC_1138, lysS (SULC_1988).
2) alpha-Isopropylmalate <=> (2R,3S)-3-Isopropylmalate. alpha-Isopropylmalate <=> 2-Isopropylmaleate + H2O (R03968, EC 4.2.1.33). Catalysed by 3-isopropylmalate/(R)-2-methylmalate dehydratase large subunit: SULC_0264; 3-isopropylmalate/(R)-2-methylmalate dehydratase small subunit: SULC_0263. Then: (2R,3S)-3-Isopropylmalate <=> 2-Isopropylmaleate + H2O (R04001, EC 4.2.1.33). Catalysed by 3-isopropylmalate/(R)-2-methylmalate dehydratase large subunit: SULC_0264; 3-isopropylmalate/(R)-2-methylmalate dehydratase small subunit: SULC_0263.
3) (2R,3S)-3-Isopropylmalate => 4-Methyl-2-oxopentanoate. (2R,3S)-3-Isopropylmalate + NAD+ <=> (2S)-2-Isopropyl-3-oxosuccinate + NADH + H+ (R04426, EC 1.1.1.85). Catalysed by 3-isopropylmalate dehydrogenase: SULC_1806. Then: 4-Methyl-2-oxopentanoate + CO2 <=> (2S)-2-Isopropyl-3-oxosuccinate (R01652). Non-enzymatic.

[Valine/isoleucine biosynthesis, pyruvate => valine / 2-oxobutanoate => isoleucine (module M00019, partly present)]
1) Pyruvate => (S)-2-Acetolactate. (S)-2-Acetolactate + CO2 <=> 2 Pyruvate (R00226, EC 2.2.1.6). Catalysed by acetolactate synthase I/II/III large subunit: SULC_0981, SULC_1670.
2) (S)-2-Acetolactate <=> 3-Hydroxy-3-methyl-2-oxobutanoic acid (R05071, EC 1.1.1.86). Catalysed by ketol-acid reductoisomerase: ilvC (SULC_1668), ilvC (SULC_2766).
3) 3-Hydroxy-3-methyl-2-oxobutanoic acid <=> (R)-2,3-Dihydroxy-3-methylbutanoate. (R)-2,3-Dihydroxy-3-methylbutanoate + NADP+ <=> 3-Hydroxy-3-methyl-2-oxobutanoic acid + NADPH + H+ (R04440, EC 1.1.1.86). Catalysed by ketol-acid reductoisomerase: ilvC.
Alternative to steps 2-3: (S)-2-Acetolactate => (R)-2,3-Dihydroxy-3-methylbutanoate. (R)-2,3-Dihydroxy-3-methylbutanoate + NADP+ <=> (S)-2-Acetolactate + NADPH + H+ (R04439, EC 1.1.1.86). Catalysed by ketol-acid reductoisomerase: ilvC.
4) (R)-2,3-Dihydroxy-3-methylbutanoate => 3-Methyl-2-oxobutanoic acid. (R)-2,3-Dihydroxy-3-methylbutanoate <=> 3-Methyl-2-oxobutanoic acid + H2O (R04441, EC 4.2.1.9). Catalysed by dihydroxy-acid dehydratase: ilvD (SULC_0885).
5) 3-Methyl-2-oxobutanoic acid => L-Valine. Reaction R01214. No gene is listed for this step.
6) New starting compound: 2-Oxobutanoate => (S)-2-Aceto-2-hydroxybutanoate. Pyruvate + 2-Oxobutanoate <=> (S)-2-Aceto-2-hydroxybutanoate + CO2 (R08648, EC 2.2.1.6). Catalysed by acetolactate synthase I/II/III large subunit: SULC_0981, SULC_1670.
7) (S)-2-Aceto-2-hydroxybutanoate <=> (R)-3-Hydroxy-3-methyl-2-oxopentanoate (R05069, EC 1.1.1.86). Catalysed by ketol-acid reductoisomerase: ilvC.
8) (R)-3-Hydroxy-3-methyl-2-oxopentanoate <=> (R)-2,3-Dihydroxy-3-methylpentanoate. (R)-2,3-Dihydroxy-3-methylpentanoate + NADP+ <=> (R)-3-Hydroxy-3-methyl-2-oxopentanoate + NADPH + H+ (R05068, EC 1.1.1.86). Catalysed by ketol-acid reductoisomerase: ilvC.
9) (R)-2,3-Dihydroxy-3-methylpentanoate => (S)-3-Methyl-2-oxopentanoic acid. (R)-2,3-Dihydroxy-3-methylpentanoate <=> (S)-3-Methyl-2-oxopentanoic acid + H2O (R05070, EC 4.2.1.9). Catalysed by dihydroxy-acid dehydratase: ilvD.
10) (S)-3-Methyl-2-oxopentanoic acid => L-Isoleucine. Reaction R02199. No gene is listed for this step.

[Isoleucine biosynthesis, pyruvate => 2-oxobutanoate (module M00535, partly present)]
1) Pyruvate => (R)-2-Methylmalate. Reaction R07399. No gene is listed for this step.
2) (R)-2-Methylmalate => 2-Methylmaleate. (R)-2-Methylmalate <=> 2-Methylmaleate + H2O (R03896, EC 4.2.1.35). Catalysed by 3-isopropylmalate/(R)-2-methylmalate dehydratase large subunit: SULC_0264; 3-isopropylmalate/(R)-2-methylmalate dehydratase small subunit: SULC_0263.
3) 2-Methylmaleate => D-erythro-3-Methylmalate. 2-Methylmaleate + H2O <=> D-erythro-3-Methylmalate (R03898, EC 4.2.1.35). Catalysed by 3-isopropylmalate/(R)-2-methylmalate dehydratase large subunit: SULC_0264; 3-isopropylmalate/(R)-2-methylmalate dehydratase small subunit: SULC_0263.
4) D-erythro-3-Methylmalate => 2-Oxobutanoate. 2-Oxobutanoate + CO2 + NADH + H+ <=> D-erythro-3-Methylmalate + NAD+ (R00994, EC 1.1.1.85). Catalysed by 3-isopropylmalate dehydrogenase: SULC_1806.

[Further reactions]
L-Threonine => 2-Oxobutanoate. L-Threonine <=> 2-Oxobutanoate + Ammonia (R00996, EC 4.3.1.19). Catalysed by threonine dehydratase: SULC_1263.

[Modules complete in this genome]
Leucine biosynthesis, 2-oxoisovalerate => 2-oxoisocaproate (M00432)
